One subsystem of bin12.fa_assembly.RAST.mdl (vicru93/Community-scale-metabolic-modelling-in-AD), a genome-scale metabolic model of an organism or community that the file does not name: 12 reactions and 19 genes.
The model file names no subsystems; reactions are grouped by the subsystem or pathway that their identifiers have in BiGG, VMH, KEGG or MetaCyc, so a group may be only a fragment of its pathway.

1. L-arginine carboxy-lyase (agmatine-forming), EC 4.1.1.19
   L-Arginine + H+ → CO2 + Agmatine  (cytosol)
   Genes: bin12.fa_assembly.RAST.CDS.1405
   Rhea 17644; KEGG R00566; MetaNetX MNXR95940

2. Agmatine amidinohydrolase, EC 3.5.3.11
   H2O + Agmatine → Urea + Putrescine  (cytosol)
   Genes: bin12.fa_assembly.RAST.CDS.2583 and bin12.fa_assembly.RAST.CDS.2583_mRNA
   Rhea 13932; KEGG R01157; MetaNetX MNXR95554

3. L-Ornithine:2-oxo-acid aminotransferase, EC 2.6.1.13
   2-Oxoglutarate + Ornithine ⇌ L-Glutamate + L-Glutamate5-semialdehyde  (cytosol)
   Genes: bin12.fa_assembly.RAST.CDS.3372 and bin12.fa_assembly.RAST.CDS.3372_mRNA and bin12.fa_assembly.RAST.CDS.2898 and bin12.fa_assembly.RAST.CDS.2898_mRNA
   Rhea 25163; KEGG R00667; MetaNetX MNXR102220

4. Acetyl-CoA:L-glutamate N-acetyltransferase, EC 2.3.1.1
   Acetyl-CoA + L-Glutamate → CoA + H+ + N-Acetyl-L-glutamate  (cytosol)
   Genes: bin12.fa_assembly.RAST.CDS.613_mRNA and bin12.fa_assembly.RAST.CDS.1927 and bin12.fa_assembly.RAST.CDS.1856 and bin12.fa_assembly.RAST.CDS.1927_mRNA and bin12.fa_assembly.RAST.CDS.1856_mRNA and bin12.fa_assembly.RAST.CDS.613
   Rhea 24295; KEGG R00259; MetaNetX MNXR95259

5. ATP:L-glutamate 5-phosphotransferase, EC 2.7.2.11
   ATP + L-Glutamate → ADP + L-Glutamyl 5-phosphate  (cytosol)
   Rhea 14880, 14878; KEGG R00239; MetaNetX MNXR100277

6. L-glutamate-5-semialdehyde:NADP+ 5-oxidoreductase (phosphorylating), EC 1.2.1.41
   NADPH + H+ + L-Glutamyl 5-phosphate → NADP + Phosphate + L-Glutamate5-semialdehyde  (cytosol)
   Genes: bin12.fa_assembly.RAST.CDS.1796_mRNA and bin12.fa_assembly.RAST.CDS.1796
   Rhea 19544, 19543; KEGG R03313; MetaNetX MNXR99896

7. L-glutamate 5-semialdehyde dehydratase (spontaneous)
   L-Glutamate5-semialdehyde → H2O + H+ + 1-Pyrroline-5-carboxylate  (cytosol)
   Rhea 28237; KEGG R03314; MetaNetX MNXR99897, MNXR139188

8. L-Proline:NADP+ 5-oxidoreductase, EC 1.5.1.2
   NADPH + 2 H+ + 1-Pyrroline-5-carboxylate → NADP + L-Proline  (cytosol)
   Rhea 14112, 14107; KEGG R01251; MetaNetX MNXR102302, MNXR139030

9. carboxyspermidine carboxy-lyase (spermidine-forming), EC 4.1.1.-, 4.1.1.96
   H+ + (2S)-2-amino-5-[(3-aminopropyl)amino]pentanoate → CO2 + Spermidine  (cytosol)
   Genes: bin12.fa_assembly.RAST.CDS.2387_mRNA and bin12.fa_assembly.RAST.CDS.2387 and bin12.fa_assembly.RAST.CDS.377 and bin12.fa_assembly.RAST.CDS.377_mRNA
   Rhea 34102, 34096; KEGG R09081; MetaNetX MNXR96935

10. rxn05129
   Phosphocreatine → Phosphate + Creatinine  (cytosol)
   KEGG R07420; MetaNetX MNXR111061

11. L-ornithine carboxy-lyase (putrescine-forming), EC 4.1.1.17
   Ornithine + H+ → CO2 + Putrescine  (cytosol)
   Rhea 22967, 22965; KEGG R00670; MetaNetX MNXR102209

12. Carbamoyl-phosphate:L-ornithine carbamoyltransferase, EC 2.1.3.3
   Ornithine + Carbamoylphosphate → Phosphate + H+ + Citrulline  (cytosol)
   Rhea 19516; KEGG R01398; MetaNetX MNXR141874, MNXR102137

Subsystem: Arginine and proline metabolism